Phosphatidylcholine Biosynthesis PC(18:1(11Z)/22:0) (SMP0070155, PW071171)

Organism: Mus musculus
Category: Metabolite Pathway / Metabolic
Propagated by homology from PW015281

Steps
1. PS(18:1(11Z)/22:0) => Carbon dioxide + PE(18:1(11Z)/22:0); enzyme: Phosphatidylserine decarboxylase proenzyme, mitochondrial (Pisd)
2. Transport: PE(18:1(11Z)/22:0) [Mitochondrial Inner Membrane] => PE(18:1(11Z)/22:0) [Mitochondrial membrane]
3. Transport: PE(18:1(11Z)/22:0) [Endoplasmic Reticulum Membrane] => PE(18:1(11Z)/22:0) [Mitochondrial membrane]
4. PE(18:1(11Z)/22:0) + S-Adenosylmethionine => PE-NMe(18:1(11Z)/22:0) + S-Adenosylhomocysteine; enzyme: Phosphatidylethanolamine N-methyltransferase (Pemt)
5. PE-NMe(18:1(11Z)/22:0) + S-Adenosylmethionine => S-Adenosylhomocysteine + PE-NMe2(18:1(11Z)/22:0); enzyme: Phosphatidylethanolamine N-methyltransferase (Pemt); EC 2.1.1.71
6. PE-NMe2(18:1(11Z)/22:0) + S-Adenosylmethionine => S-Adenosylhomocysteine + PC(18:1(11Z)/22:0); enzyme: Phosphatidylethanolamine N-methyltransferase (Pemt); EC 2.1.1.71
7. Transport: PC(18:1(11Z)/22:0) [Endoplasmic Reticulum Membrane] => PC(18:1(11Z)/22:0) [Mitochondrial membrane]
8. Ethanolamine + Adenosine triphosphate => Adenosine diphosphate + Hydrogen Ion + O-Phosphoethanolamine; enzyme: Choline kinase alpha (Chka); EC 2.7.1.82
9. Cytidine triphosphate + O-Phosphoethanolamine => CDP-Ethanolamine + Pyrophosphate; enzyme: Ethanolamine-phosphate cytidylyltransferase (Pcyt2); EC 2.7.7.14
10. CDP-Ethanolamine + DG(18:1(11Z)/22:0/0:0) => Cytidine monophosphate + PE(18:1(11Z)/22:0); enzyme: Choline/ethanolaminephosphotransferase 1 (Cept1)
11. Choline + Adenosine triphosphate => Adenosine diphosphate + Phosphorylcholine; enzyme: Choline kinase alpha (Chka)
12. Cytidine triphosphate + Phosphorylcholine => CDP-Choline + Pyrophosphate; enzyme: Choline-phosphate cytidylyltransferase A (Pcyt1a); EC 2.7.7.15
13. DG(18:1(11Z)/22:0/0:0) + CDP-Choline => Cytidine monophosphate + Hydrogen Ion + PC(18:1(11Z)/22:0); enzyme: Choline/ethanolaminephosphotransferase 1 (Cept1)

Proteins
Choline-phosphate cytidylyltransferase A (Pcyt1a, P49586); Ethanolamine-phosphate cytidylyltransferase (Pcyt2, Q922E4); Choline kinase alpha (Chka, O54804); Choline/ethanolaminephosphotransferase 1 (Cept1, Q8BGS7); Phosphatidylethanolamine N-methyltransferase (Pemt, Q61907); Phosphatidylserine decarboxylase proenzyme, mitochondrial (Pisd, Q8BSF4)

Metabolites
Adenosine diphosphate; Adenosine triphosphate; CDP-Choline; CDP-Ethanolamine; Carbon dioxide; Choline; Cytidine monophosphate; Cytidine triphosphate; DG(18:1(11Z)/22:0/0:0); Ethanolamine; Hydrogen Ion; O-Phosphoethanolamine; PC(18:1(11Z)/22:0); PE(18:1(11Z)/22:0); PE-NMe(18:1(11Z)/22:0); PE-NMe2(18:1(11Z)/22:0); PS(18:1(11Z)/22:0); Phosphorylcholine; Pyrophosphate; S-Adenosylhomocysteine; S-Adenosylmethionine

Description
Phosphatidylcholines (PC) are a class of phospholipids that incorporate a phosphocholine headgroup into a diacylglycerol backbone. They are the most abundant phospholipid in eukaryotic cell membranes and has both structural and signalling roles. In eukaryotes, there exist two phosphatidylcholine biosynthesis pathways: the Kennedy pathway and the methylation pathway. The Kennedy pathway begins with the direct phosphorylation of free choline into phosphocholine followed by conversion into CDP-choline and subsequently phosphatidylcholine. It is the major synthesis route in animals. The methylation pathway involves the 3 successive methylations of phosphatidylethanolamine to form phosphatidylcholine. The first reaction of the Kennedy pathway involves the cytosol-localized enzyme choline/ethanolamine kinase catalyzing the conversion of choline into phosphocholine. Second, choline-phosphate cytidylyltransferase, localized to the endoplasmic reticulum membrane, catalyzes the conversion of phosphocholine to CDP-choline. Last, choline/ethanolaminephosphotransferase catalyzes phosphatidylcholine biosynthesis from CDP-choline. It requires either magnesium or manganese ions as cofactors. A parallel Kennedy pathway forms phosphatidylethanolamine from ethanolamine - the only difference being a different enzyme, ethanolamine-phosphate cytidylyltransferase, catalyzing the second step. Phosphatidylethanolamine is also synthesized from phosphatidylserine in the mitochondrial membrane by phosphatidylserine decarboxylase. Phosphatidylethanolamine funnels into the methylation pathway in which phosphatidylethanolamine N-methyltransferase (PEMT) then catalyzes three sequential N-methylation steps to convert phosphatidylethanolamine to phosphatidylcholine. PEMT uses S-adenosyl-L-methionine as a methyl donor.

References
PMID 15489334, PMID 21183079, PMID 19468303, PMID 15161093, PMID 12693553